One subsystem of AGORA2 Escherichia coli 88 1467, a genome-scale metabolic model of Escherichia coli 88 1467, version 2.01: 6 reactions and 2 genes.

1. 7-alpha-hydroxysteroid dehydrogenase
   Cholate + NAD+ <=> 3alpha,12alpha-Dihydroxy-7-oxo-5beta-cholanate + H+ + NADH  (cytosol)

2. 7-alpha hydroxysteroid dehydrogenase, NAD+ dependent, cholate specific, periplasmatic
   Cholate [periplasm] + NAD+ [cytosol] <=> 3alpha,12alpha-Dihydroxy-7-oxo-5beta-cholanate [periplasm] + H+ [cytosol] + NADH [cytosol]

3. 7-alpha hydroxysteroid dehydrogenase, NAD+ dependent, chenodeoxycholate specific, periplasmatic
   chenodeoxycholate [periplasm] + NAD+ [cytosol] <=> 7-Dehydrochenodeoxycholate [periplasm] + H+ [cytosol] + NADH [cytosol]

4. Glycodeoxycholate hydrolysis by bile salt hydrolase (EC 3.5.1.24), periplasmatic
   Glycodeoxycholic Acid + H2O => deoxycholic acid + Glycine + H+  (periplasm)

5. rxn03289
   3alpha,7alpha,12alpha,24-Tetrahydroxy-5beta-cholestanoyl-CoA + NAD+ <=> 3alpha,7alpha,12alpha-trihydroxy-24-oxo-5beta-cholestan-26-oyl-CoA(4-) + H+ + NADH  (cytosol)
   Genes: BD99_RS02640 or BD99_RS10120

6. Taurodeoxycholate hydrolysis by bile salt hydrolase (EC 3.5.1.24), periplasmatic
   H2O + Taurodeoxycholic acid => deoxycholic acid + Taurine  (periplasm)

Genes: BD99_RS02640, BD99_RS10120

Subsystem: Bile acid metabolism